damyloliticus (SophiaSantos/DesignOptimizationMicrobialCommunities): Amino sugar and nucleotide sugar metabolism
Organism: an organism or community that the file does not name
4 reactions.
The model file names no subsystems; reactions are grouped by the subsystem or pathway that their identifiers have in BiGG, VMH, KEGG or MetaCyc, so a group may be only a fragment of its pathway.

1. Acetyl-CoA + alpha-D-Glucosamine 1-phosphate => CoA + N-Acetyl-alpha-D-glucosamine 1-phosphate (R05332__cytop)
   alpha-D-Glucosamine 1-phosphate + Acetyl-CoA => CoA + N-Acetyl-alpha-D-glucosamine 1-phosphate  (cytoplasmic)

2. UTP + N-Acetyl-alpha-D-glucosamine 1-phosphate <=> Diphosphate + UDP-N-acetyl-alpha-D-glucosamine (R00416__cytop)
   UTP + N-Acetyl-alpha-D-glucosamine 1-phosphate <=> Diphosphate + UDP-N-acetyl-alpha-D-glucosamine  (cytoplasmic)

3. UDP-N-acetyl-alpha-D-glucosamine <=> UDP-N-acetyl-D-galactosamine (R00418__cytop)
   UDP-N-acetyl-alpha-D-glucosamine <=> UDP-N-acetyl-D-galactosamine  (cytoplasmic)

4. alpha-D-Glucosamine 1-phosphate <=> D-Glucosamine 6-phosphate (R02060__cytop)
   alpha-D-Glucosamine 1-phosphate <=> D-Glucosamine 6-phosphate  (cytoplasmic)